SRR22360819_bin.4 (ParkinsonLab/Chicken_microbiome): L-threonine degradation III (to methylglyoxal)
Organism: an organism or community that the file does not name
4 reactions and 1 gene.

1. Tyramine:oxygen oxidoreductase(deaminating)(flavin-containing) (rxn01715_c0), EC 1.4.3.21, 1.4.3.4, 1.4.3.9
   H2O + O2 + Tyramine -> H2O2 + NH3 + 4-Hydroxyphenylacetaldehyde  (cytosol)
   Genes: k141_125283_3906_2836

2. Aminoacetone:oxygen oxidoreductase(deaminating)(flavin-containing) (rxn01833_c0), EC 1.4.3.21, 1.4.3.4, 1.4.3.9
   H2O + O2 + Aminoacetone -> H2O2 + NH3 + 2-Oxopropanal  (cytosol)
   Genes: k141_125283_3906_2836

3. Phenethylamine:oxygen oxidoreductase (deaminating) (rxn01903_c0), EC 1.4.3.21, 1.4.3.4, 1.4.3.9
   H2O + O2 + Phenethylamine -> H2O2 + NH3 + alpha-Tolualdehyde  (cytosol)
   Genes: k141_125283_3906_2836

4. 4-(2-Aminoethyl)-1,2-benzenediol:oxygen oxidoreductase(deaminating)(flavin-containing) (rxn02993_c0), EC 1.4.3.21, 1.4.3.4, 1.4.3.9
   H2O + O2 + Dopamine -> H2O2 + NH3 + Protocatechuatealdehyde  (cytosol)
   Genes: k141_125283_3906_2836